Cardiolipin Biosynthesis CL(i-12:0/15:0/16:0/21:0) (SMP0679252)

Organism: Rattus norvegicus
Category: Metabolite Pathway / Metabolic
Propagated by homology from SMP0232327

Summary:
Cardiolipin (CL) is an important component of the inner mitochondrial membrane where it constitutes about 20% of the total lipid composition. It is essential for the optimal function of numerous enzymes that are involved in mitochondrial energy metabolism (Wikipedia). Cardiolipin biosynthesis occurs mainly in the mitochondria, but there also exists an alternative synthesis route for CDP-diacylglycerol that takes place in the endoplasmic reticulum. This second route may supplement this pathway. All membrane-localized enzymes are coloured dark green in the image. First, dihydroxyacetone phosphate (or glycerone phosphate) from glycolysis is used by the cytosolic enzyme glycerol-3-phosphate dehydrogenase [NAD(+)] to synthesize sn-glycerol 3-phosphate. Second, the mitochondrial outer membrane enzyme glycerol-3-phosphate acyltransferase esterifies an acyl-group to the sn-1 position of sn-glycerol 3-phosphate to form 1-acyl-sn-glycerol 3-phosphate (lysophosphatidic acid or LPA). Third, the enzyme 1-acyl-sn-glycerol-3-phosphate acyltransferase converts LPA into phosphatidic acid (PA or 1,2-diacyl-sn-glycerol 3-phosphate) by esterifying an acyl-group to the sn-2 position of the glycerol backbone. PA is then transferred to the inner mitochondrial membrane to continue cardiolipin synthesis. Fourth, magnesium-dependent phosphatidate cytidylyltransferase catalyzes the conversion of PA into CDP-diacylglycerol. Fifth, CDP-diacylglycerol--glycerol-3-phosphate 3-phosphatidyltransferase synthesizes phosphatidylglycerophosphate (PGP). Sixth, phosphatidylglycerophosphatase and protein-tyrosine phosphatase dephosphorylates PGP to form phosphatidylglycerol (PG). Last, cardiolipin synthase catalyzes the synthesis of cardiolipin by transferring a phosphatidyl group from a second CDP-diacylglycerol to PG. It requires a divalent metal cation cofactor.

References:
PMID 15057822, PMID 22673903, PMID 15489334, PMID 15632090